A KEGG organism pathway
Organism: Actinomadura graeca (Prokaryotes > Bacteria > Actinomycetota > Actinomadura)
Projected from a reference pathway through KEGG orthologs, so not all of it need apply to this organism.
Only part of this genome's gene assignments is listed here.

Reaction sequence 1 (genes listed for only part of it):
(1) Pyruvate => (S)-2-Acetolactate. (S)-2-Acetolactate + CO2 <=> 2 Pyruvate (R00226, EC 2.2.1.6). Catalysed by acetolactate synthase I/III small subunit: ilvN (AGRA3207_006201).
(2) (S)-2-Acetolactate <=> 3-Hydroxy-3-methyl-2-oxobutanoic acid (R05071, EC 1.1.1.86). Catalysed by ketol-acid reductoisomerase: ilvC (AGRA3207_006202).
(3) 3-Hydroxy-3-methyl-2-oxobutanoic acid => (R)-2,3-Dihydroxy-3-methylbutanoate. (R)-2,3-Dihydroxy-3-methylbutanoate + NADP+ <=> 3-Hydroxy-3-methyl-2-oxobutanoic acid + NADPH + H+ (R04440, EC 1.1.1.86). Catalysed by ketol-acid reductoisomerase: ilvC.
Alternative to steps 2-3: (S)-2-Acetolactate => (R)-2,3-Dihydroxy-3-methylbutanoate. (R)-2,3-Dihydroxy-3-methylbutanoate + NADP+ <=> (S)-2-Acetolactate + NADPH + H+ (R04439, EC 1.1.1.86). Catalysed by ketol-acid reductoisomerase: ilvC.
(4) (R)-2,3-Dihydroxy-3-methylbutanoate => 3-Methyl-2-oxobutanoic acid. (R)-2,3-Dihydroxy-3-methylbutanoate <=> 3-Methyl-2-oxobutanoic acid + H2O (R04441, EC 4.2.1.9). Catalysed by dihydroxy-acid dehydratase: ilvD (AGRA3207_001837).
(5) 3-Methyl-2-oxobutanoic acid <=> L-Valine. Reaction R01214.
(6) New starting compound: 2-Oxobutanoate => (S)-2-Aceto-2-hydroxybutanoate. Pyruvate + 2-Oxobutanoate <=> (S)-2-Aceto-2-hydroxybutanoate + CO2 (R08648, EC 2.2.1.6). Catalysed by acetolactate synthase I/III small subunit: ilvN.
(7) (S)-2-Aceto-2-hydroxybutanoate <=> (R)-3-Hydroxy-3-methyl-2-oxopentanoate (R05069, EC 1.1.1.86). Catalysed by ketol-acid reductoisomerase: ilvC.
(8) (R)-3-Hydroxy-3-methyl-2-oxopentanoate => (R)-2,3-Dihydroxy-3-methylpentanoate. (R)-2,3-Dihydroxy-3-methylpentanoate + NADP+ <=> (R)-3-Hydroxy-3-methyl-2-oxopentanoate + NADPH + H+ (R05068, EC 1.1.1.86). Catalysed by ketol-acid reductoisomerase: ilvC.
(9) (R)-2,3-Dihydroxy-3-methylpentanoate => (S)-3-Methyl-2-oxopentanoic acid. (R)-2,3-Dihydroxy-3-methylpentanoate <=> (S)-3-Methyl-2-oxopentanoic acid + H2O (R05070, EC 4.2.1.9). Catalysed by dihydroxy-acid dehydratase: ilvD.
(10) (S)-3-Methyl-2-oxopentanoic acid <=> L-Isoleucine. Reaction R02199.

Reaction sequence 2:
(1) Oxaloacetate + Acetyl-CoA => Citrate. Citrate + CoA <=> Acetyl-CoA + H2O + Oxaloacetate (R00351, EC 2.3.3.1, 2.3.3.3). Catalysed by citrate synthase: AGRA3207_001214, AGRA3207_001906, AGRA3207_005380, AGRA3207_007610; citrate (Re)-synthase: AGRA3207_001215.
(2) Citrate => Isocitrate. Citrate <=> cis-Aconitate + H2O (R01325, EC 4.2.1.3). Catalysed by aconitate hydratase: AGRA3207_001317. Then: Isocitrate <=> cis-Aconitate + H2O (R01900, EC 4.2.1.3). Catalysed by aconitate hydratase: AGRA3207_001317. Alternatively: Citrate <=> Isocitrate (R01324, EC 4.2.1.3). Catalysed by aconitate hydratase: AGRA3207_001317.
(3) Isocitrate => 2-Oxoglutarate. Isocitrate + NADP+ <=> Oxalosuccinate + NADPH + H+ (R01899, EC 1.1.1.42). Catalysed by isocitrate dehydrogenase: AGRA3207_003090. Then: Oxalosuccinate <=> 2-Oxoglutarate + CO2 (R00268, EC 1.1.1.42). Catalysed by isocitrate dehydrogenase: AGRA3207_003090. Alternatively: Isocitrate + NADP+ <=> 2-Oxoglutarate + CO2 + NADPH + H+ (R00267, EC 1.1.1.42). Catalysed by isocitrate dehydrogenase: AGRA3207_003090.

Reaction sequence 3 (genes listed for only part of it):
(1) L-Glutamate => N-Acetyl-L-glutamate. Acetyl-CoA + L-Glutamate <=> CoA + N-Acetyl-L-glutamate (R00259, EC 2.3.1.1). Catalysed by glutamate N-acetyltransferase / amino-acid N-acetyltransferase: argJ (AGRA3207_000701).
(2) N-Acetyl-L-glutamate => N-Acetyl-L-glutamate 5-phosphate. ATP + N-Acetyl-L-glutamate <=> ADP + N-Acetyl-L-glutamate 5-phosphate (R02649, EC 2.7.2.8). Catalysed by acetylglutamate kinase: argB (AGRA3207_000700).
(3) N-Acetyl-L-glutamate 5-phosphate => N-Acetyl-L-glutamate 5-semialdehyde. Reaction R03443.
(4) N-Acetyl-L-glutamate 5-semialdehyde => N-Acetylornithine. N-Acetylornithine + 2-Oxoglutarate <=> N-Acetyl-L-glutamate 5-semialdehyde + L-Glutamate (R02283, EC 2.6.1.11). Catalysed by acetylornithine/N-succinyldiaminopimelate aminotransferase: AGRA3207_000699.
(5) N-Acetylornithine => L-Ornithine. N-Acetylornithine + H2O <=> Acetate + L-Ornithine (R00669, EC 3.5.1.16). Catalysed by acetylornithine deacetylase: AGRA3207_006619. Alternatively: N-Acetylornithine + L-Glutamate <=> L-Ornithine + N-Acetyl-L-glutamate (R02282, EC 2.3.1.35). Catalysed by glutamate N-acetyltransferase / amino-acid N-acetyltransferase: argJ.

Reaction sequence 4 (genes listed for only part of it):
(1) 3-Methyl-2-oxobutanoic acid + Acetyl-CoA => alpha-Isopropylmalate. Reaction R01213.
(2) alpha-Isopropylmalate => (2R,3S)-3-Isopropylmalate. alpha-Isopropylmalate <=> 2-Isopropylmaleate + H2O (R03968, EC 4.2.1.33). Catalysed by 3-isopropylmalate/(R)-2-methylmalate dehydratase large subunit: leuC (AGRA3207_006244); 3-isopropylmalate/(R)-2-methylmalate dehydratase small subunit: leuD (AGRA3207_006245). Then: (2R,3S)-3-Isopropylmalate <=> 2-Isopropylmaleate + H2O (R04001, EC 4.2.1.33). Catalysed by 3-isopropylmalate/(R)-2-methylmalate dehydratase large subunit: leuC; 3-isopropylmalate/(R)-2-methylmalate dehydratase small subunit: leuD.
(3) (2R,3S)-3-Isopropylmalate => 4-Methyl-2-oxopentanoate. Reaction R04426 then R01652.

Further reactions:
LysW-gamma-L-alpha-aminoadipate => LysW-gamma-L-alpha-aminoadipyl 6-phosphate. LysW-gamma-L-alpha-aminoadipate + ATP <=> LysW-gamma-L-alpha-aminoadipyl 6-phosphate + ADP (R09776, EC 2.7.2.17). Catalysed by [amino group carrier protein]-L-2-aminoadipate/L-glutamate 6-kinase: AGRA3207_003396.
LysW-gamma-L-alpha-aminoadipyl 6-phosphate => LysW-gamma-L-alpha-aminoadipate 6-semialdehyde. LysW-gamma-L-alpha-aminoadipyl 6-phosphate + NADPH + H+ <=> LysW-gamma-L-alpha-aminoadipate 6-semialdehyde + NADP+ + Orthophosphate (R09777, EC 1.2.1.103). Catalysed by [amino group carrier protein]-6-phospho-L-2-aminoadipate/5-phospho-L-glutamate reductase: argC (AGRA3207_003395).
LysW-L-glutamate => LysW-L-glutamyl 5-phosphate. LysW-L-glutamate + ATP <=> LysW-L-glutamyl 5-phosphate + ADP (R10930, EC 2.7.2.19). Catalysed by [amino group carrier protein]-L-2-aminoadipate/L-glutamate 6-kinase: AGRA3207_003396.
LysW-L-glutamyl 5-phosphate => LysW-L-glutamate 5-semialdehyde. LysW-L-glutamyl 5-phosphate + NADPH + H+ <=> LysW-L-glutamate 5-semialdehyde + NADP+ + Orthophosphate (R10931, EC 1.2.1.106). Catalysed by [amino group carrier protein]-6-phospho-L-2-aminoadipate/5-phospho-L-glutamate reductase: argC.
(R)-2-Methylmalate => 2-Methylmaleate. (R)-2-Methylmalate <=> 2-Methylmaleate + H2O (R03896, EC 4.2.1.35). Catalysed by 3-isopropylmalate/(R)-2-methylmalate dehydratase large subunit: leuC; 3-isopropylmalate/(R)-2-methylmalate dehydratase small subunit: leuD.
2-Methylmaleate => D-erythro-3-Methylmalate. 2-Methylmaleate + H2O <=> D-erythro-3-Methylmalate (R03898, EC 4.2.1.35). Catalysed by 3-isopropylmalate/(R)-2-methylmalate dehydratase large subunit: leuC; 3-isopropylmalate/(R)-2-methylmalate dehydratase small subunit: leuD.
L-Aspartate 4-semialdehyde => L-2,4-Diaminobutanoate. L-Glutamate + L-Aspartate 4-semialdehyde <=> 2-Oxoglutarate + L-2,4-Diaminobutanoate (R06977, EC 2.6.1.76). Catalysed by diaminobutyrate-2-oxoglutarate transaminase: ectB (AGRA3207_006986).
Links 2-Oxoglutarate + L-Phenylalanine and L-Glutamate + Phenylpyruvate. L-Phenylalanine + 2-Oxoglutarate <=> Phenylpyruvate + L-Glutamate (R00694, EC 2.6.1.1). Catalysed by aspartate aminotransferase: AGRA3207_007687.
Links 2-Oxoglutarate + L-Tyrosine and L-Glutamate + 3-(4-Hydroxyphenyl)pyruvate. L-Tyrosine + 2-Oxoglutarate <=> 3-(4-Hydroxyphenyl)pyruvate + L-Glutamate (R00734, EC 2.6.1.1). Catalysed by aspartate aminotransferase: AGRA3207_007687.
2-Oxoglutarate => Succinyl-CoA. 2 Reduced ferredoxin + Succinyl-CoA + CO2 + 2 H+ <=> 2 Oxidized ferredoxin + 2-Oxoglutarate + CoA (R01197, EC 1.2.7.11, 1.2.7.3). Catalysed by 2-oxoglutarate/2-oxoacid ferredoxin oxidoreductase subunit alpha: AGRA3207_004776; 2-oxoglutarate/2-oxoacid ferredoxin oxidoreductase subunit beta: AGRA3207_004775.
2-Oxoglutarate => Succinyl-CoA. 2-Oxoglutarate + CoA + NAD+ <=> Succinyl-CoA + CO2 + NADH + H+ (R08549, EC 1.2.1.105). Catalysed by dihydrolipoyl dehydrogenase: lpdA (AGRA3207_002497), lpdA (AGRA3207_006700); multifunctional 2-oxoglutarate metabolism enzyme: AGRA3207_006045.
2-Oxoadipate => Glutaryl-CoA. 2-Oxoadipate + CoA + NAD+ <=> Glutaryl-CoA + CO2 + NADH + H+ (R01933, EC 1.2.1.-). Catalysed by dihydrolipoyl dehydrogenase: lpdA.
Pyruvate => Acetyl-CoA. Pyruvate + CoA + NAD+ <=> Acetyl-CoA + CO2 + NADH + H+ (R00209, EC 1.2.1.104). Catalysed by pyruvate dehydrogenase E1 component subunit alpha: pdhA (AGRA3207_001351); pyruvate dehydrogenase E1 component subunit beta: AGRA3207_001352; pyruvate dehydrogenase E1 component: aceE (AGRA3207_001530); dihydrolipoyl dehydrogenase: lpdA; pyruvate dehydrogenase E2 component (dihydrolipoyllysine-residue acetyltransferase): AGRA3207_001353, sucB (AGRA3207_006699).
Pyruvate => Acetyl-CoA. 2 Reduced ferredoxin + Acetyl-CoA + CO2 + 2 H+ <=> 2 Oxidized ferredoxin + Pyruvate + CoA (R01196, EC 1.2.7.11). Catalysed by 2-oxoglutarate/2-oxoacid ferredoxin oxidoreductase subunit alpha: AGRA3207_004776; 2-oxoglutarate/2-oxoacid ferredoxin oxidoreductase subunit beta: AGRA3207_004775.
3-Methyl-2-oxobutanoic acid => 2-Methylpropanoyl-CoA. 3-Methyl-2-oxobutanoic acid + CoA + NAD+ <=> 2-Methylpropanoyl-CoA + CO2 + NADH + H+ (R01210, EC 1.2.1.25). Catalysed by 2-oxoisovalerate dehydrogenase E1 component subunit alpha: pdhA (AGRA3207_003795), pdhA (AGRA3207_005324); dihydrolipoyl dehydrogenase: lpdA; 2-oxoisovalerate dehydrogenase E2 component (dihydrolipoyl transacylase): AGRA3207_003797, AGRA3207_005326.
(S)-3-Methyl-2-oxopentanoic acid => (S)-2-Methylbutanoyl-CoA. (S)-3-Methyl-2-oxopentanoic acid + CoA + NAD+ <=> (S)-2-Methylbutanoyl-CoA + CO2 + NADH + H+ (R03171, EC 1.2.1.25). Catalysed by 2-oxoisovalerate dehydrogenase E1 component subunit alpha: pdhA; dihydrolipoyl dehydrogenase: lpdA; 2-oxoisovalerate dehydrogenase E2 component (dihydrolipoyl transacylase): AGRA3207_003797, AGRA3207_005326.
Oxaloacetate <=> L-Aspartate. L-Aspartate + 2-Oxoglutarate <=> Oxaloacetate + L-Glutamate (R00355, EC 2.6.1.1). Catalysed by aspartate aminotransferase: AGRA3207_007687.
alpha-Isopropylmalate => (2R,3S)-3-Isopropylmalate. (2R,3S)-3-Isopropylmalate <=> alpha-Isopropylmalate (R10170, EC 4.2.1.33). Catalysed by 3-isopropylmalate/(R)-2-methylmalate dehydratase large subunit: leuC; 3-isopropylmalate/(R)-2-methylmalate dehydratase small subunit: leuD.
4-Methyl-2-oxopentanoate => 3-Methylbutanoyl-CoA. 4-Methyl-2-oxopentanoate + CoA + NAD+ <=> 3-Methylbutanoyl-CoA + CO2 + NADH + H+ (R01651, EC 1.2.1.25). Catalysed by 2-oxoisovalerate dehydrogenase E1 component subunit alpha: pdhA; dihydrolipoyl dehydrogenase: lpdA; 2-oxoisovalerate dehydrogenase E2 component (dihydrolipoyl transacylase): AGRA3207_003797, AGRA3207_005326.
2-(2'-Methylthio)ethylmalic acid <=> 3-(2'-Methylthio)ethylmalic acid (R08620, EC 4.2.1.170). Catalysed by 3-isopropylmalate/(R)-2-methylmalate dehydratase large subunit: leuC.
2-(3'-Methylthio)propylmalic acid <=> 3-(3'-Methylthio)propylmalic acid (R08624, EC 4.2.1.170). Catalysed by 3-isopropylmalate/(R)-2-methylmalate dehydratase large subunit: leuC.
2-(4'-Methylthio)butylmalic acid <=> 3-(4'-Methylthio)butylmalic acid (R08628, EC 4.2.1.170). Catalysed by 3-isopropylmalate/(R)-2-methylmalate dehydratase large subunit: leuC.
2-(5'-Methylthio)pentylmalic acid <=> 3-(5'-Methylthio)pentylmalic acid (R08634, EC 4.2.1.170). Catalysed by 3-isopropylmalate/(R)-2-methylmalate dehydratase large subunit: leuC.
2-(6'-Methylthio)hexylmalic acid <=> 3-(6'-Methylthio)hexylmalic acid (R08641, EC 4.2.1.170). Catalysed by 3-isopropylmalate/(R)-2-methylmalate dehydratase large subunit: leuC.
2-(7'-Methylthio)heptylmalic acid <=> 3-(7'-Methylthio)heptylmalic acid (R08645, EC 4.2.1.170). Catalysed by 3-isopropylmalate/(R)-2-methylmalate dehydratase large subunit: leuC.

The pathway described above: 2-Oxocarboxylic acid metabolism - Actinomadura graeca
KEGG pathway agra01210
Class: Pathway map

2-Oxocarboxylic acids, also called 2-oxo acids and alpha-keto acids, are the most elementary set of metabolites that includes pyruvate (2-oxopropanoate), 2-oxobutanoate, oxaloacetate (2-oxosuccinate) and 2-oxoglutarate. This diagram illustrates the architecture of chain extension and modification reaction modules for 2-oxocarboxylic acids. The chain extension module RM001 is a tricarboxylic pathway where acetyl-CoA derived carbon is used to extend the chain length by one. The chain modification modules RM002 (including RM032) and RM033, together with a reductive amination step (RC00006 or RC00036), generate basic and branched-chain amino acids, respectively. The modification module RM030 is used in the biosynthesis of glucosinolates, a class of plant secondary metabolites, for conversion to oxime followed by addition of thio-glucose moiety. Furthermore, the chain extension from 2-oxoadipate to 2-oxosuberate is followed by coenzyme B biosynthesis in methonogenic archaea.

Modules complete in this genome:
Valine/isoleucine biosynthesis, pyruvate => valine / 2-oxobutanoate => isoleucine (M00019)
Ornithine biosynthesis, glutamate => ornithine (M00028)
Ectoine biosynthesis, aspartate => ectoine (M00033)
Citrate cycle, first carbon oxidation, oxaloacetate => 2-oxoglutarate (M00010)
Citrate cycle, second carbon oxidation, 2-oxoglutarate => oxaloacetate (M00011)
Leucine biosynthesis, 2-oxoisovalerate => 2-oxoisocaproate (M00432)
Pyruvate oxidation, pyruvate => acetyl-CoA (M00307)
